One subsystem of PlantCoreMetabolism v1.3.0 (Toepfer-Lab/cobramod), a genome-scale metabolic model of an organism or community that the file does not name: 5 reactions.

1. MALIC-NADP-RXN:Malate dehydrogenase (oxaloacetate decarboxylating) (NADP+), EC 1.1.1.40
   L-Malate + NADP -> Pyruvate + CARBON-DIOXIDE + NADPH  (plastid)

2. PYRUVATEORTHOPHOSPHATE-DIKINASE-RXN:Pyruvate,phosphate dikinase, EC 2.7.9.1
   Pi + Pyruvate + 0.9 ATP + 0.1 aATP -> PHOSPHO-ENOL-PYRUVATE + 0.55 PPi + 1.55 H+ + 0.45 bPPI + AMP  (plastid)

3. MALIC-NADP-RXN:Malate dehydrogenase (oxaloacetate decarboxylating) (NADP+), EC 1.1.1.40
   L-Malate + NADP -> NADPH + CARBON-DIOXIDE + Pyruvate  (cytoplasm)

4. PYRUVATEORTHOPHOSPHATE-DIKINASE-RXN:Pyruvate,phosphate dikinase, EC 2.7.9.1
   0.7 Pi + 0.3 aPi + 0.65 ATP + 0.35 aATP + Pyruvate -> 1.3 H+ + 0.65 PPi + AMP + 0.35 aPPI + PHOSPHO-ENOL-PYRUVATE  (cytoplasm)

5. PEPCARBOX-RXN:Phosphoenolpyruvate carboxylase, EC 4.1.1.31
   H2CO3 + 0.3 H+ + PHOSPHO-ENOL-PYRUVATE -> 0.3 aPi + 0.7 Pi + OXALACETIC_ACID  (cytoplasm)

Subsystem: C4photosyntheticcarbonassimilationcycle